Lipids in an organism or community that the file does not name
Subsystem of CHCC6086 (Chrats-Melkonian/mi_cheese), a genome-scale metabolic model of an organism or community that the file does not name. It holds 4 reactions and 5 genes.
The model file names no subsystems; reactions are grouped by the subsystem or pathway that their identifiers have in BiGG, VMH, KEGG or MetaCyc, so a group may be only a fragment of its pathway.

1. Acetyl CoA C acyltransferase  decanoyl CoA (ACACT5r_1), EC 2.3.1.16
   Acetyl-CoA + Decanoyl CoA <-> 3-Oxododecanoyl-CoA + CoA  (cytosol)

2. Acyl CoA dehydrogenase  2 methylbutnoyl CoA (ACOAD20), EC 1.3.99.2
   O2 + 2 2-Methylbutanoyl-CoA -> 2 H2O + 2 Trans-2-Methylbut-2-enoyl-CoA  (cytosol)

3. Acyl CoA dehydrogenase  decanoyl CoA (ACOAD4_1), EC 1.1.1, 1.3.99.3
   NAD+ + Decanoyl CoA <-> Trans-Dec-2-enoyl-CoA + H+ + NADH  (cytosol)

4. B-ketoacyl synthetase (n-C14:0) (KAS2), EC 2.3.1.41
   Acetyl-CoA + 17 H+ + 6 Malonyl-CoA + 12 NADPH -> 6 CO2 + 7 CoA + 5 H2O + 12 NADP+ + Tetradecanoate (n-C14:0)  (cytosol)
   Genes: CHCC6086_ID_23_76 or (CHCC6086_ID_23_74 and CHCC6086_ID_23_76 and CHCC6086_ID_23_77) or (CHCC6086_ID_23_76 and CHCC6086_ID_23_77 and CHCC6086_ID_25_89 and CHCC6086_ID_6_203)